One subsystem of 342451.11 (emmamglass/PATHGENN), a genome-scale metabolic model of Staphylococcus saprophyticus subsp. saprophyticus ATCC 15305 = NCTC 7292: 11 reactions and 12 genes.
The model file names no subsystems; reactions are grouped by the subsystem or pathway that their identifiers have in BiGG, VMH, KEGG or MetaCyc, so a group may be only a fragment of its pathway.
Identifiers like ssp:SSP0790 are KEGG genes, often of other species, which seem to stand in for this genome's matching genes.

1. Hydroxymethylpyrimidine Kinase (Phosphorylating), EC 2.7.1.49
   Toxopyrimidine + ATP <=> ADP + H+ + 4-Amino-5-phosphomethyl-2-methylpyrimidine  (cytosol)
   Genes: ssp:SSP0790

2. Hydroxymethylpyrimidine Phosphokinase, EC 2.7.4.7
   4-Amino-5-phosphomethyl-2-methylpyrimidine + ATP <=> 4-Amino-2-methyl-5-diphosphomethylpyrimidine + ADP  (cytosol)
   Genes: ssp:SSP0790

3. Tmp-Ppase, EC 2.5.1.3
   4-Methyl-5--2-phosphoethyl-thiazole + H+ + 4-Amino-2-methyl-5-diphosphomethylpyrimidine <=> PPi + Thiamine phosphate  (cytosol)
   Genes: ssp:SSP0792

4. Rxnqt-4191.D, EC 3.1.3.-, 3.1.3.100, 3.1.3.2
   Thiamine phosphate + H2O => Thiamin + Phosphate + H+  (cytosol)
   Genes: psuu:Psuf_007680 or llm:llmg_1854 or ssp:SSP1551 or ssp:SSP0592

5. Thiamine Pyrophosphokinase, EC 2.7.6.2
   ATP + Thiamin <=> AMP + TPP + H+  (cytosol)
   Genes: ssp:SSP1549

6. Thiamin Diphosphate Phosphohydrolase, EC 3.6.1.15
   TPP + H2O <=> Phosphate + H+ + Thiamine phosphate  (cytosol)
   Genes: psuu:Psuf_007680 or ssp:SSP1551

7. ATP:thiamine phosphotransferase, EC 2.7.1.89
   ADP + Thiamine phosphate => ATP + Thiamin  (cytosol)
   Genes: hpaz:K756_01405

8. Thiamin Hydrolase, EC 3.5.99.2
   4-Methyl-5--2-hydroxyethyl-thiazole + Toxopyrimidine => H2O + Thiamin  (cytosol)
   Genes: ssp:SSP0789

9. Hydroxyethylthiazole Kinase, EC 2.7.1.50
   ATP + 4-Methyl-5--2-hydroxyethyl-thiazole <=> ADP + H+ + 4-Methyl-5--2-phosphoethyl-thiazole  (cytosol)
   Genes: ssp:SSP0791

10. glycine oxidase, EC 1.4.3.19
   Glycine => Iminoglycine + 2 H+  (cytosol)
   Genes: ssp:SSPP135

11. 2-(2-carboxy-4-methylthiazol-5-yl)ethyl phosphate isomerase, EC 5.3.99.10
   (2R,5Z)-4-methyl-5-[2-(phosphonatooxy)ethylidene]-2,5-dihydro-1,3-thiazole-2-carboxylate => 2-(2-Carboxy-4-methylthiazol-5-yl)ethyl phosphate  (cytosol)
   Genes: ssp:SSPP136

Genes: psuu:Psuf_007680, llm:llmg_1854, ssp:SSP1551, ssp:SSP0592, ssp:SSP0790, ssp:SSP0789, ssp:SSP1549, ssp:SSP0792, ssp:SSP0791, ssp:SSPP135, ssp:SSPP136, hpaz:K756_01405

Subsystem: Thiamine metabolism